# Cardiolipin Biosynthesis CL(18:1(8Z)/16:0/20:4(5Z,8Z,11Z,14Z)/20:4(5Z,8Z,11Z,14Z)) (SMP0651681)

Organism: Rattus norvegicus
Category: Metabolite Pathway / Metabolic
Propagated by homology from SMP021380

## Summary
Cardiolipin (CL) is an important component of the inner mitochondrial membrane where it constitutes about 20% of the total lipid composition. It is essential for the optimal function of numerous enzymes that are involved in mitochondrial energy metabolism (Wikipedia). Cardiolipin biosynthesis occurs mainly in the mitochondria, but there also exists an alternative synthesis route for CDP-diacylglycerol that takes place in the endoplasmic reticulum. This second route may supplement this pathway. All membrane-localized enzymes are coloured dark green in the image. First, dihydroxyacetone phosphate (or glycerone phosphate) from glycolysis is used by the cytosolic enzyme glycerol-3-phosphate dehydrogenase [NAD(+)] to synthesize sn-glycerol 3-phosphate. Second, the mitochondrial outer membrane enzyme glycerol-3-phosphate acyltransferase esterifies an acyl-group to the sn-1 position of sn-glycerol 3-phosphate to form 1-acyl-sn-glycerol 3-phosphate (lysophosphatidic acid or LPA). Third, the enzyme 1-acyl-sn-glycerol-3-phosphate acyltransferase converts LPA into phosphatidic acid (PA or 1,2-diacyl-sn-glycerol 3-phosphate) by esterifying an acyl-group to the sn-2 position of the glycerol backbone. PA is then transferred to the inner mitochondrial membrane to continue cardiolipin synthesis. Fourth, magnesium-dependent phosphatidate cytidylyltransferase catalyzes the conversion of PA into CDP-diacylglycerol. Fifth, CDP-diacylglycerol--glycerol-3-phosphate 3-phosphatidyltransferase synthesizes phosphatidylglycerophosphate (PGP). Sixth, phosphatidylglycerophosphatase and protein-tyrosine phosphatase dephosphorylates PGP to form phosphatidylglycerol (PG). Last, cardiolipin synthase catalyzes the synthesis of cardiolipin by transferring a phosphatidyl group from a second CDP-diacylglycerol to PG. It requires a divalent metal cation cofactor.

## References
PMID 15057822, PMID 22673903, PMID 15489334, PMID 15632090